Pseudomonas_fluorescens_PfO-1_SEED_model (yw595/SEED): Glycerol and Glycerol-3-phosphate Uptake and Utilization
Organism: Pseudomonas fluorescens
7 reactions and 6 genes.

reaction | equation | compartment | EC | gene rule | PMID
thiosulfate:cyanide sulfurtranserase | HCN + H2S2O3 <-> Sulfite + Thiocyanate | cytosol | 2.8.1.1 | peg.4192 | -
ATP:glycerol 3-phosphotransferase | ATP + Glycerol <-> ADP + Glycerol-3-phosphate | cytosol | 2.7.1.30 | peg.5515 | -
sn-Glycero-3-phosphoethanolamine glycerophosphohydrolase | H2O + Glycerophosphoethanolamine <-> Glycerol-3-phosphate + Aminoethanol | cytosol | 3.1.4.46 | (peg.3591) or (peg.4925) | -
sn-Glycerol-3-phosphate:NAD+ 2-oxidoreductase | NAD + Glycerol-3-phosphate <-> NADH + H+ + Glycerone-phosphate | cytosol | 1.1.1.8 | peg.4466 | -
sn-Glycerol-3-phosphate:(acceptor) 2-oxidoreductase | FAD + Glycerol-3-phosphate <-> Glycerone-phosphate + FADH2 | cytosol | 1.1.99.5 | peg.5517 | -
sn-Glycerol-3-phosphate:NADP+ 2-oxidoreductase | NADP + Glycerol-3-phosphate <-> NADPH + H+ + Glycerone-phosphate | cytosol | 1.1.1.94 | peg.4466 | -
sn-Glycero-3-phosphocholine glycerophosphohydrolase | H2O + Glycerophosphocholine <-> Glycerol-3-phosphate + Choline | cytosol | 3.1.4.46 | (peg.3591) or (peg.4925) | -